Pathway: Terpenoid backbone biosynthesis - Coxiella burnetii CbuG_Q212
KEGG pathway cbg00900
Organism: Coxiella burnetii CbuG_Q212 (Prokaryotes > Bacteria > other Gammaproteobacteria > Coxiella)
The steps and any description are KEGG's general ones. This genome's genes are matched to them by orthology.
Class: Metabolism > Metabolism of terpenoids and polyketides

C5 isoprenoid biosynthesis, mevalonate pathway (module M00095, partly present):
1) Acetyl-CoA <=> Acetoacetyl-CoA. 2 Acetyl-CoA <=> CoA + Acetoacetyl-CoA (R00238, EC 2.3.1.9). Catalysed by acetyl-CoA C-acetyltransferase: CbuG_1031, CbuG_1424.
2) Acetoacetyl-CoA + Acetyl-CoA => (S)-3-Hydroxy-3-methylglutaryl-CoA. Reaction R01978. No gene is listed for this step.
3) (S)-3-Hydroxy-3-methylglutaryl-CoA => (R)-Mevalonate. (R)-Mevalonate + CoA + 2 NADP+ <=> (S)-3-Hydroxy-3-methylglutaryl-CoA + 2 NADPH + 2 H+ (R02082, EC 1.1.1.34). Catalysed by hydroxymethylglutaryl-CoA reductase (NADPH): CbuG_0298, hmgA (CbuG_1393).
4) (R)-Mevalonate => (R)-5-Phosphomevalonate. ATP + (R)-Mevalonate <=> ADP + (R)-5-Phosphomevalonate (R02245, EC 2.7.1.36). Catalysed by mevalonate kinase: CbuG_1394, mvk (CbuG_1395).
5) (R)-5-Phosphomevalonate => (R)-5-Diphosphomevalonate. Reaction R03245. No gene is listed for this step.
6) (R)-5-Diphosphomevalonate => Isopentenyl diphosphate. ATP + (R)-5-Diphosphomevalonate <=> ADP + Orthophosphate + Isopentenyl diphosphate + CO2 (R01121, EC 4.1.1.33). Catalysed by diphosphomevalonate decarboxylase: mvaD (CbuG_1396).
7) Isopentenyl diphosphate <=> Dimethylallyl diphosphate. Reaction R01123. No gene is listed for this step.

C10-C20 isoprenoid biosynthesis, bacteria (module M00364, partly present):
1) Dimethylallyl diphosphate + Isopentenyl diphosphate => Geranyl diphosphate. Dimethylallyl diphosphate + Isopentenyl diphosphate <=> Diphosphate + Geranyl diphosphate (R01658, EC 2.5.1.1). Catalysed by farnesyl diphosphate synthase: CbuG_0757.
2) Geranyl diphosphate + Isopentenyl diphosphate => trans,trans-Farnesyl diphosphate. Geranyl diphosphate + Isopentenyl diphosphate <=> Diphosphate + trans,trans-Farnesyl diphosphate (R02003, EC 2.5.1.10). Catalysed by farnesyl diphosphate synthase: CbuG_0757.
3) trans,trans-Farnesyl diphosphate + Isopentenyl diphosphate => Geranylgeranyl diphosphate. Reaction R02061. No gene is listed for this step.

Further reactions:
trans,trans-Farnesyl diphosphate => di-trans,poly-cis-Undecaprenyl diphosphate. trans,trans-Farnesyl diphosphate + 8 Isopentenyl diphosphate <=> di-trans,poly-cis-Undecaprenyl diphosphate + 8 Diphosphate (R06447, EC 2.5.1.31). Catalysed by undecaprenyl diphosphate synthase: uppS (CbuG_0629).
trans,trans-Farnesyl diphosphate => all-trans-Octaprenyl diphosphate. trans,trans-Farnesyl diphosphate + 5 Isopentenyl diphosphate <=> all-trans-Octaprenyl diphosphate + 5 Diphosphate (R09248, EC 2.5.1.90). Catalysed by octaprenyl-diphosphate synthase: ispB (CbuG_1627).
